Glycolysis / gluconeogenesis in Saccharomyces cerevisiae S288C
Subsystem of The Consensus Genome-Scale Metabolic Model of Yeast (hongzhonglu/digital_cell_course), a genome-scale metabolic model of Saccharomyces cerevisiae S288C. It holds 32 reactions and 43 genes.

1. mitochondrial alcohol dehydrogenase (r_0165), EC 1.1.1.1
   acetaldehyde + H+ + NADH -> ethanol + NAD  (mitochondrion)
   Genes: ADH4 or ADH3
   Evidence: PMID 12499363

2. aldehyde dehydrogenase (acetylaldehyde, NAD) (r_0174), EC 1.2.1.5
   acetaldehyde + H2O + NAD -> acetate + 2 H+ + NADH  (mitochondrion)
   Genes: ALD4
   Evidence: PMID 15256563

3. D-fructose 1-phosphate D-glyceraldehyde-3-phosphate-lyase (r_0322), EC 4.1.2.13
   D-fructose 1-phosphate <-> D-glyceraldehyde + dihydroxyacetone phosphate  (cytoplasm)
   Genes: FBA1

4. fructose-bisphosphate aldolase (r_0450), EC 4.1.2.13
   D-fructose 1,6-bisphosphate <-> dihydroxyacetone phosphate + glyceraldehyde 3-phosphate  (cytoplasm)
   Genes: FBA1
   Evidence: PMID 8435847

5. sedoheptulose 1,7-bisphosphate D-glyceraldehyde-3-phosphate-lyase (r_0990), EC 4.1.2.13
   sedoheptulose 1,7-bisphosphate <-> D-erythrose 4-phosphate + dihydroxyacetone phosphate  (cytoplasm)
   Genes: FBA1

6. triose-phosphate isomerase (r_1054), EC 5.3.1.1
   dihydroxyacetone phosphate <-> glyceraldehyde 3-phosphate  (cytoplasm)
   Genes: TPI1
   Evidence: PMID 6759603

7. glyceraldehyde-3-phosphate dehydrogenase (r_0486), EC 1.2.1.12
   glyceraldehyde 3-phosphate + NAD + phosphate <-> 1,3-bisphospho-D-glycerate + H+ + NADH  (cytoplasm)
   Genes: TDH3 or TDH1 or TDH2
   Evidence: PMID 3905788

8. diphosphoglyceromutase (r_0356), EC 5.4.2.11
   1,3-bisphospho-D-glycerate <-> 2,3-bisphospho-D-glyceric acid + H+  (cytoplasm)
   Genes: GPM1
   Evidence: PMID 6313356

9. phosphoglycerate kinase (r_0892), EC 2.7.2.3
   1,3-bisphospho-D-glycerate + ADP <-> 3-phosphonato-D-glycerate(3-) + ATP  (cytoplasm)
   Genes: PGK1
   Evidence: PMID 6347186

10. phosphoglycerate mutase (r_0893), EC 5.4.2.11
   3-phosphonato-D-glycerate(3-) <-> 2-phospho-D-glyceric acid  (cytoplasm)
   Genes: YOR283W or GPM1
   Evidence: PMID 3033435

11. enolase (r_0366), EC 4.2.1.11
   2-phospho-D-glyceric acid <-> H2O + phosphoenolpyruvate  (cytoplasm)
   Genes: ERR2 or ENO1 or ENO2 or ERR3 or ERR1
   Evidence: PMID 7520111

12. pyruvate kinase (r_0962), EC 2.7.1.40
   ADP + H+ + phosphoenolpyruvate -> ATP + pyruvate  (cytoplasm)
   Genes: CDC19 or PYK2
   Evidence: PMID 6185493

13. pyruvate decarboxylase (r_0959), EC 4.1.1.-, 4.1.1.1, 4.1.1.43, 4.1.1.74
   H+ + pyruvate -> acetaldehyde + CO2  (cytoplasm)
   Genes: PDC6 or PDC1 or PDC5

14. aldehyde dehydrogenase (acetaldehyde, NADP) (r_0173), EC 1.2.1.4
   acetaldehyde + H2O + NADP(+) -> acetate + 2 H+ + NADPH  (cytoplasm)
   Genes: ALD6
   Evidence: PMID 15256563

15. pyruvate decarboxylase (acetoin-forming) (r_0960), EC 4.1.1.-, 4.1.1.1, 4.1.1.43, 4.1.1.74
   acetaldehyde + H+ + pyruvate -> (R)-acetoin + CO2  (cytoplasm)
   Genes: PDC6 or PDC1 or PDC5
   Evidence: PMID 12902239

16. alcohol dehydrogenase, (acetaldehyde to ethanol) (r_2115), EC 1.1.1.1
   acetaldehyde + H+ + NADH -> ethanol + NAD  (cytoplasm)
   Genes: ADH5 or ADH1
   Evidence: PMID 12499363

17. acetaldehyde dehydrogenase (r_2116), EC 1.2.1.3
   acetaldehyde + H2O + NAD -> acetate + 2 H+ + NADH  (cytoplasm)
   Genes: HFD1 or ALD2 or ALD5 or ALD4
   Note: MetaNetX ID curated (PR #220) | KEGG ID curated (PR #220) | model.S(601,851) curated (PR #222)

18. hexokinase (D-fructose:ATP) (r_0533), EC 2.7.1.1
   ATP + D-fructose -> ADP + D-fructose 6-phosphate + H+  (cytoplasm)
   Genes: NGK1 or HXK1 or HXK2

19. glucose-6-phosphate isomerase (r_0467), EC 5.3.1.9
   D-glucose 6-phosphate <-> D-fructose 6-phosphate  (cytoplasm)
   Genes: PGI1
   Evidence: PMID 8435847
   Note: alternative MetaNetX ID MNXR130328 (PR #220)

20. phosphofructokinase (r_0886), EC 2.7.1.11
   ATP + D-fructose 6-phosphate -> ADP + D-fructose 1,6-bisphosphate + H+  (cytoplasm)
   Genes: PFK1 and PFK2
   Evidence: PMID 3007939

21. hexokinase (D-glucose:ATP) (r_0534), EC 2.7.1.1, 2.7.1.2
   ATP + D-glucose -> ADP + D-glucose 6-phosphate + H+  (cytoplasm)
   Genes: NGK1 or GLK1 or HXK1 or HXK2 or EMI2
   Evidence: PMID 6394965

22. hexokinase (D-mannose:ATP) (r_0535), EC 2.7.1.1
   ATP + D-mannose -> ADP + D-mannose 6-phosphate + H+  (cytoplasm)
   Genes: NGK1 or HXK1 or HXK2

23. phosphoenolpyruvate carboxykinase (r_0884), EC 4.1.1.49
   ATP + oxaloacetate -> ADP + CO2 + phosphoenolpyruvate  (cytoplasm)
   Genes: PCK1

24. pyruvate dehydrogenase (r_0961), EC 1.2.4.1, 1.8.1.4, 2.3.1.12
   CoA + NAD + pyruvate -> acetyl-CoA + CO2 + NADH  (mitochondrion)
   Genes: PDB1 and PDA1 and LPD1 and PDX1 and LAT1
   Evidence: PMID 8433986

25. ATP:D-fructose 6-phosphotransferase (r_4283), EC 2.7.1.1
   ATP + D-fructose -> ADP + H+ + beta-D-Fructose 6-phosphate  (cytoplasm)
   Genes: NGK1
   Note: added after new annotation (PR #142)

26. ATP:alpha-D-glucose 6-phosphotransferase (r_4285), EC 2.7.1.1
   ATP + alpha-D-Glucose -> ADP + H+ + alpha-D-Glucose 6-phosphate  (cytoplasm)
   Genes: NGK1
   Note: added after new annotation (PR #142)

27. ATP:D-glucosamine 6-phosphotransferase (r_4286), EC 2.7.1.1
   ATP + D-Glucosamine -> ADP + alpha-D-glucosamine 6-phosphate + H+  (cytoplasm)
   Genes: NGK1
   Note: added after new annotation (PR #142)

28. ATP:D-fructose 6-phosphotransferase (r_4287), EC 2.7.1.1
   ATP + beta-D-Fructose -> ADP + H+ + beta-D-Fructose 6-phosphate  (cytoplasm)
   Genes: NGK1
   Note: added after new annotation (PR #142)

29. D-glucose 1-epimerase (r_4750), EC 5.1.3.3
   alpha-D-Glucose <-> beta-D-Glucose  (cytoplasm)
   Genes: GAL10
   Note: New rxns from databases curation (PR #304)

30. ATP:beta-D-glucose 6-phosphotransferase (r_4284), EC 2.7.1.1
   ATP + beta-D-Glucose -> ADP + H+ + beta-D-Glucose 6-phosphate  (cytoplasm)
   Genes: NGK1
   Note: added after new annotation (PR #142)

31. phosphofructokinase (s7p) (r_0887), EC 2.7.1.11
   ATP + sedoheptulose 7-phosphate -> ADP + H+ + sedoheptulose 1,7-bisphosphate  (cytoplasm)
   Genes: PFK1 and PFK2

32. sedoheptulose bisphosphatase (r_2126), EC 3.1.3.37
   H2O + sedoheptulose 1,7-bisphosphate -> phosphate + sedoheptulose 7-phosphate  (cytoplasm)
   Genes: SHB17
   Evidence: PMID 21663798, 22672422
   Note: model.S(610,855) curated (PR #222)

Genes: ADH4, ADH3, ALD6, ALD4, FBA1, GPM1, ERR2, ENO1, ENO2, ERR3, ERR1, PGI1, TDH3, TDH1, TDH2, NGK1, HXK1, HXK2, GLK1, EMI2, PCK1, PFK1, PFK2, PGK1, YOR283W, PDC6, PDC1, PDC5, PDB1, PDA1, LPD1, PDX1, LAT1, CDC19, PYK2, TPI1, ADH5, ADH1, HFD1, ALD2, ALD5, SHB17, GAL10